Lysine degradation in Burkholderia cepacia
Subsystem of 292.416 (emmamglass/ProbioticsAndWomensHealth), a genome-scale metabolic model of Burkholderia cepacia. It holds 8 reactions and 14 genes.
The model file names no subsystems; reactions are grouped by the subsystem or pathway that their identifiers have in BiGG, VMH, KEGG or MetaCyc, so a group may be only a fragment of its pathway.
Identifiers like bcep:APZ15_23740 are KEGG genes, often of other species, which seem to stand in for this genome's matching genes.

reaction | equation | compartment | EC | gene rule | PMID
Crotonyl-Coa Reductase (Nad+) | NAD + Butyryl-CoA <-> NADH + Crotonyl-CoA + H+ | cytosol | 1.3.1.44, 1.3.8.1 | bcep:APZ15_23740 | -
glutarate-semialdehyde:NAD+ oxidoreductase | 5-Oxopentanoate + H2O + NAD <-> Glutarate + NADH + 2 H+ | cytosol | 1.2.1.20 | bcep:APZ15_26550 or bpyr:ABD05_22870 or bcep:APZ15_31715 or bcep:APZ15_23365 or bcep:APZ15_34805 | -
4-Trimethylammoniobutanoate,2-oxoglutarate:oxygen oxidoreductase (3-hydroxylating) | gamma-butyrobetaine + O2 + 2-Oxoglutarate -> D-Carnitine + CO2 + Succinate | cytosol | 1.14.11.1 | ksk:KSE_56020 or bcep:APZ15_27665 | -
D-Lysine:2-oxocarboxylate aminotransferase | D-Lysine + 2-Oxo acid <-> 2-Oxo-6-aminocaproate + D-Amino acid | cytosol | 2.6.1.21 | bcep:APZ15_02340 | -
L-Pipecolate:NADP+ 2-oxidoreductase | L-Pipecolate + NADP <-> delta1-Piperideine-2-carboxylate + NADPH + H+ | cytosol | 1.5.1.1, 1.5.1.21 | bcep:APZ15_18370 or bcep:APZ15_32020 | -
L-Pipecolate:NAD+ 2-oxidoreductase | NAD + L-Pipecolate <-> NADH + H+ + delta1-Piperideine-2-carboxylate | cytosol | 1.5.1.1, 1.5.1.21 | bcep:APZ15_32020 | -
L-lysine 6-monooxygenase (NADPH) | NADPH + O2 + L-Lysine -> H2O + NADP + N6-Hydroxy-L-lysine | cytosol | 1.14.13.59 | strp:F750_2609 | -
Acetyl-CoA:N6-hydroxy-L-lysine 6-acetyltransferase | N6-Hydroxy-L-lysine + Acetyl-CoA -> N6-Acetyl-N6-hydroxylysine + CoA | cytosol | 2.3.1.102 | bcep:APZ15_12780 or bcep:APZ15_12800 | -